Flagellar assembly - Alteromonas sp. OM2203
KEGG pathway altz02040
Organism: Alteromonas sp. OM2203 (Prokaryotes > Bacteria > other Gammaproteobacteria > Alteromonas)
Genes are placed on KEGG's reference pathway by orthology. The organism may not use every step.
Only part of this genome's gene assignments is listed here.
Class: Cellular Processes > Cell motility

Genes:
flgB (ACM0P2_05010): flagellar basal-body rod protein FlgB [K02387]
flgC (ACM0P2_05015): flagellar basal-body rod protein FlgC [K02388]
flgG (ACM0P2_05035): flagellar basal-body rod protein FlgG [K02392]
flgH (ACM0P2_05040): flagellar L-ring protein FlgH [K02393]
flgK (ACM0P2_05055): flagellar hook-associated protein 1 [K02396]
flgM (ACM0P2_04990): negative regulator of flagellin synthesis FlgM [K02398]
flgN (ACM0P2_04985): flagellar biosynthesis protein FlgN [K02399]
flhA (ACM0P2_05340): flagellar biosynthesis protein FlhA [K02400]
flhB (ACM0P2_05335): flagellar biosynthesis protein FlhB [K02401]
fliD (ACM0P2_05090): flagellar hook-associated protein 2 [K02407]
fliE (ACM0P2_05265): flagellar hook-basal body complex protein FliE [K02408]
fliF (ACM0P2_05270): flagellar M-ring protein FliF [K02409]
fliI (ACM0P2_05285): flagellum-specific ATP synthase [K02412; EC 7.4.2.8]
fliJ (ACM0P2_05290): flagellar export protein FliJ [K02413]
fliM (ACM0P2_05305): flagellar motor switch protein FliM [K02416]
fliP (ACM0P2_05320): flagellar biosynthesis protein FliP [K02419]
fliQ (ACM0P2_05325): flagellar biosynthesis protein FliQ [K02420]
pomA (ACM0P2_13140): chemotaxis protein MotA [K02556]
rpoD (ACM0P2_03110): RNA polymerase primary sigma factor [K03086]
